Microbial metabolism in diverse environments - Pseudoalteromonas espejiana (part 2 of 2)
KEGG pathway pea01120
Organism: Pseudoalteromonas espejiana (Prokaryotes > Bacteria > other Gammaproteobacteria > Pseudoalteromonas)
Genes are placed on KEGG's reference pathway by orthology. The organism may not use every step.

[Further reactions]
2-Oxoglutarate <=> Succinyl-CoA. 2-Oxoglutarate + CoA + NAD+ <=> Succinyl-CoA + CO2 + NADH + H+ (R08549, EC 1.2.1.105). Catalysed by 2-oxoglutarate dehydrogenase E1 component: sucA (PESP_a2063); dihydrolipoyl dehydrogenase: pdhD; 2-oxoglutarate dehydrogenase E2 component (dihydrolipoamide succinyltransferase): sucB (PESP_a2062).
L-Glutamate <=> L-Glutamyl-tRNA(Glu). tRNA(Glu) + L-Glutamate + ATP <=> L-Glutamyl-tRNA(Glu) + Diphosphate + AMP (R05578, EC 6.1.1.17). Catalysed by glutamyl-tRNA synthetase: gltX (PESP_a3073).
L-Glutamyl-tRNA(Glu) <=> (S)-4-Amino-5-oxopentanoate. L-Glutamyl-tRNA(Glu) + NADPH + H+ <=> (S)-4-Amino-5-oxopentanoate + tRNA(Glu) + NADP+ (R04109, EC 1.2.1.70). Catalysed by glutamyl-tRNA reductase: hemA (PESP_a2593).
(S)-4-Amino-5-oxopentanoate <=> 5-Aminolevulinate. 5-Aminolevulinate <=> (S)-4-Amino-5-oxopentanoate (R02272, EC 5.4.3.8). Catalysed by glutamate-1-semialdehyde 2,1-aminomutase: hemL (PESP_a1035), PESP_a2843.
5-Aminolevulinate <=> Porphobilinogen. 2 5-Aminolevulinate <=> Porphobilinogen + 2 H2O (R00036, EC 4.2.1.24). Catalysed by porphobilinogen synthase: hemB (PESP_a3765).
Porphobilinogen <=> Hydroxymethylbilane. 4 Porphobilinogen + H2O <=> Hydroxymethylbilane + 4 Ammonia (R00084, EC 2.5.1.61). Catalysed by hydroxymethylbilane synthase: hemC (PESP_a0120).
Hydroxymethylbilane <=> Uroporphyrinogen III. Hydroxymethylbilane <=> Uroporphyrinogen III + H2O (R03165, EC 4.2.1.75). Catalysed by uroporphyrinogen III methyltransferase / synthase: hemDX (PESP_a0121).
Uroporphyrinogen III <=> Precorrin 2. 2 S-Adenosyl-L-methionine + Uroporphyrinogen III <=> 2 S-Adenosyl-L-homocysteine + Precorrin 2 (R03194, EC 2.1.1.107). Catalysed by uroporphyrin-III C-methyltransferase / precorrin-2 dehydrogenase / sirohydrochlorin ferrochelatase: cysG (PESP_a0287); uroporphyrin-III C-methyltransferase: cobA (PESP_a1631); uroporphyrinogen III methyltransferase / synthase: hemDX.
Precorrin 2 <=> Sirohydrochlorin. Precorrin 2 + NAD+ <=> Sirohydrochlorin + NADH + H+ (R03947, EC 1.3.1.76). Catalysed by uroporphyrin-III C-methyltransferase / precorrin-2 dehydrogenase / sirohydrochlorin ferrochelatase: cysG.
Isocitrate <=> Glyoxylate. Isocitrate <=> Succinate + Glyoxylate (R00479, EC 4.1.3.1). Catalysed by isocitrate/methylisocitrate lyase: aceA.
Isocitrate <=> 2-Oxoglutarate. Isocitrate + NAD+ <=> 2-Oxoglutarate + CO2 + NADH + H+ (R00709, EC 1.1.1.41). Catalysed by isocitrate dehydrogenase (NAD+): PESP_b0750.
3-Phospho-D-glycerate <=> 3-Phosphonooxypyruvate. 3-Phospho-D-glycerate + NAD+ <=> 3-Phosphonooxypyruvate + NADH + H+ (R01513, EC 1.1.1.95). Catalysed by D-3-phosphoglycerate dehydrogenase / 2-oxoglutarate reductase: serA (PESP_a3032).
Glycerone phosphate <=> Methylglyoxal. Glycerone phosphate <=> Methylglyoxal + Orthophosphate (R01016, EC 4.2.3.3). Catalysed by methylglyoxal synthase: mgsA (PESP_a1138).
D-Ribose 5-phosphate <=> 5-Phospho-alpha-D-ribose 1-diphosphate. ATP + D-Ribose 5-phosphate <=> AMP + 5-Phospho-alpha-D-ribose 1-diphosphate (R01049, EC 2.7.6.1). Catalysed by ribose-phosphate pyrophosphokinase: prsA (PESP_a2596).
Glutaconyl-1-CoA <=> Crotonoyl-CoA. Glutaconyl-1-CoA <=> Crotonoyl-CoA + CO2 (R03028, EC 1.3.8.6, 7.2.4.5). Catalysed by carboxybiotin decarboxylase: oadB (PESP_a0737).
L-Serine <=> O-Acetyl-L-serine. L-Serine + Acetyl-CoA <=> O-Acetyl-L-serine + CoA (R00586, EC 2.3.1.30). Catalysed by serine O-acetyltransferase: cysE (PESP_a3060).
Hydrogen sulfide + O-Acetyl-L-serine <=> Acetate + L-Cysteine. O-Acetyl-L-serine + Hydrogen sulfide <=> L-Cysteine + Acetate (R00897, EC 2.5.1.47). Catalysed by cysteine synthase: cysK (PESP_a1451).
L-Serine <=> 5,10-Methylenetetrahydromethanopterin. L-Serine + 5,6,7,8-Tetrahydromethanopterin <=> 5,10-Methylenetetrahydromethanopterin + Glycine + H2O (R09099, EC 2.1.2.1). Catalysed by glycine hydroxymethyltransferase: glyA.
2-Phospho-D-glycerate <=> 3-Phospho-D-glycerate (R01518, EC 5.4.2.12). Catalysed by 2,3-bisphosphoglycerate-independent phosphoglycerate mutase: gpmI (PESP_a3430).
alpha-D-Glucose 6-phosphate <=> beta-D-Fructose 6-phosphate (R02740, EC 5.3.1.9). Catalysed by glucose-6-phosphate isomerase: pgi.
Homogentisate <=> 4-Maleylacetoacetate. Homogentisate + Oxygen <=> 4-Maleylacetoacetate (R02519, EC 1.13.11.5). Catalysed by homogentisate 1,2-dioxygenase: hmgA (PESP_b0591).
4-Maleylacetoacetate <=> 4-Fumarylacetoacetate (R03181, EC 5.2.1.2). Catalysed by maleylacetoacetate isomerase: nagL (PESP_b0590).
4-Hydroxybenzoate <=> Phenol. 4-Hydroxybenzoate <=> Phenol + CO2 (R01238, EC 4.1.1.61). Catalysed by flavin prenyltransferase: ubiX (PESP_a0973).
2,3-Dihydroxytoluene <=> 2-Hydroxy-6-keto-2,4-heptadienoate. 2,3-Dihydroxytoluene + Oxygen <=> 2-Hydroxy-6-keto-2,4-heptadienoate (R04089, EC 1.13.11.2). Catalysed by catechol 2,3-dioxygenase: PESP_a2467.
S-(Hydroxymethyl)glutathione <=> S-Formylglutathione. S-(Hydroxymethyl)glutathione + NAD+ <=> S-Formylglutathione + NADH + H+ (R06983, EC 1.1.1.284). Catalysed by S-(hydroxymethyl)glutathione dehydrogenase / alcohol dehydrogenase: frmA (PESP_a1787).
S-Formylglutathione <=> Formate. S-Formylglutathione + H2O <=> Formate + Glutathione (R00527, EC 3.1.2.12). Catalysed by S-formylglutathione hydrolase: frmB (PESP_a1786).
L-Aspartate 4-semialdehyde <=> (2S,4S)-4-Hydroxy-2,3,4,5-tetrahydrodipicolinate. L-Aspartate 4-semialdehyde + Pyruvate <=> (2S,4S)-4-Hydroxy-2,3,4,5-tetrahydrodipicolinate + H2O (R10147, EC 4.3.3.7). Catalysed by 4-hydroxy-tetrahydrodipicolinate synthase: dapA (PESP_a0227), dapA (PESP_b0676).
3-Hydroxypimeloyl-CoA <=> 3-Oxopimeloyl-CoA. 3-Hydroxypimeloyl-CoA + NAD+ <=> 3-Oxopimeloyl-CoA + NADH + H+ (R05305, EC 1.1.1.35). Catalysed by 3-hydroxyacyl-CoA dehydrogenase / enoyl-CoA hydratase / 3-hydroxybutyryl-CoA epimerase: fadJ; 3-hydroxyacyl-CoA dehydrogenase / enoyl-CoA hydratase / 3-hydroxybutyryl-CoA epimerase / enoyl-CoA isomerase: fadB.
3-Oxopimeloyl-CoA <=> Glutaryl-CoA. 3-Oxopimeloyl-CoA + CoA <=> Glutaryl-CoA + Acetyl-CoA (R05586, EC 2.3.1.16). Catalysed by acetyl-CoA acyltransferase: fadA.
Xanthine <=> Urate. Xanthine + NAD+ + H2O <=> Urate + NADH + H+ (R02103, EC 1.17.1.4). Catalysed by xanthine dehydrogenase small subunit: xdhA (PESP_b0346); xanthine dehydrogenase large subunit: xdhB (PESP_b0345).
5-Hydroxyisourate <=> 5-Hydroxy-2-oxo-4-ureido-2,5-dihydro-1H-imidazole-5-carboxylate. 5-Hydroxyisourate + H2O <=> 5-Hydroxy-2-oxo-4-ureido-2,5-dihydro-1H-imidazole-5-carboxylate (R06601, EC 3.5.2.17). Catalysed by 5-hydroxyisourate hydrolase: uraH (PESP_b0342).
5-Hydroxy-2-oxo-4-ureido-2,5-dihydro-1H-imidazole-5-carboxylate <=> (S)-Allantoin. 5-Hydroxy-2-oxo-4-ureido-2,5-dihydro-1H-imidazole-5-carboxylate <=> (S)-Allantoin + CO2 (R06604, EC 4.1.1.97). Catalysed by 2-oxo-4-hydroxy-4-carboxy-5-ureidoimidazoline decarboxylase: hpxQ (PESP_b0343).
(S)-Allantoin <=> Allantoate. (S)-Allantoin + H2O <=> Allantoate (R02425, EC 3.5.2.5). Catalysed by allantoinase: PESP_b0339.
Ammonia <=> L-Glutamine. ATP + L-Glutamate + Ammonia <=> ADP + Orthophosphate + L-Glutamine (R00253, EC 6.3.1.2). Catalysed by glutamine synthetase: glnA (PESP_a0210).
Allantoate <=> (S)-Ureidoglycine. Allantoate + H2O <=> (S)-Ureidoglycine + Ammonia + CO2 (R02423, EC 3.5.3.9). Catalysed by allantoate deiminase: allC (PESP_b0380).
Acrylic acid <=> Acrylamide. Acrylic acid + Ammonia <=> Acrylamide + H2O (R05551, EC 3.5.1.4). Catalysed by amidase: PESP_b0384.
3'-Phosphoadenylyl sulfate <=> Adenylyl sulfate. 3'-Phosphoadenylyl sulfate + H2O <=> Adenylyl sulfate + Orthophosphate (R00508, EC 3.1.3.7). Catalysed by 3'(2'), 5'-bisphosphate nucleotidase: cysQ (PESP_a0159), cysQ (PESP_a0282).
O-Succinyl-L-homoserine + Hydrogen sulfide <=> L-Homocysteine + Succinate (R01288, EC 2.5.1.48). Catalysed by cystathionine gamma-synthase: metB (PESP_a0366).
Thiosulfate <=> Sulfite. Thiosulfate + Cyanide ion <=> Sulfite + Thiocyanate (R01931, EC 2.8.1.1). Catalysed by thiosulfate sulfurtransferase: glpE (PESP_a0955); thiosulfate sulfurtransferase: PESP_a3622.
D-Glucose 1-phosphate <=> UDP-glucose. UTP + D-Glucose 1-phosphate <=> Diphosphate + UDP-glucose (R00289, EC 2.7.7.9). Catalysed by UTP--glucose-1-phosphate uridylyltransferase: galU (PESP_a0514), galU (PESP_a2928).
UDP-glucose <=> UDP-glucuronate. UDP-glucose + H2O + 2 NAD+ <=> UDP-glucuronate + 2 NADH + 2 H+ (R00286, EC 1.1.1.22). Catalysed by UDPglucose 6-dehydrogenase: ugd (PESP_a0513).
O-Phospho-L-serine <=> L-Serine. O-Phospho-L-serine + H2O <=> L-Serine + Orthophosphate (R00582, EC 3.1.3.3). Catalysed by phosphoserine phosphatase: serB (PESP_a3038).
(R)-Lactate <=> Pyruvate. (R)-Lactate + NAD+ <=> Pyruvate + NADH + H+ (R00704, EC 1.1.1.28). Catalysed by D-lactate dehydrogenase: ldhA (PESP_a2334).
Ethanol <=> Acetaldehyde. Ethanol + NADP+ <=> Acetaldehyde + NADPH + H+ (R00746, EC 1.1.1.2). Catalysed by alcohol dehydrogenase (NADP+): yahK (PESP_a1096).
Ethanol <=> Acetaldehyde. Ethanol + NAD+ <=> Acetaldehyde + NADH + H+ (R00754, EC 1.1.1.1). Catalysed by S-(hydroxymethyl)glutathione dehydrogenase / alcohol dehydrogenase: frmA.
D-Fructose 1-phosphate <=> Glycerone phosphate. D-Fructose 1-phosphate <=> Glycerone phosphate + D-Glyceraldehyde (R02568, EC 4.1.2.13). Catalysed by fructose-bisphosphate aldolase, class II: fbaA.
alpha-D-Glucose <=> beta-D-Glucose (R01602, EC 5.1.3.3). Catalysed by aldose 1-epimerase: galM (PESP_a0240), PESP_a2195.
D-Glucono-1,5-lactone <=> D-Gluconic acid. D-Glucono-1,5-lactone + H2O <=> D-Gluconic acid (R01519, EC 3.1.1.17). Catalysed by gluconolactonase: gnl (PESP_a2205).
beta-D-Glucose <=> beta-D-Glucose 6-phosphate. ATP + beta-D-Glucose <=> ADP + beta-D-Glucose 6-phosphate (R01600, EC 2.7.1.2). Catalysed by glucokinase: glk (PESP_a1692).
alpha-D-Glucose <=> alpha-D-Glucose 6-phosphate. ATP + alpha-D-Glucose <=> ADP + alpha-D-Glucose 6-phosphate (R01786, EC 2.7.1.2). Catalysed by glucokinase: glk.
D-Glucose 1-phosphate <=> alpha-D-Glucose 6-phosphate (R00959, EC 5.4.2.2). Catalysed by phosphoglucomutase: pgm (PESP_a2050).
Butanoyl-CoA <=> Crotonoyl-CoA. Butanoyl-CoA + NAD+ <=> Crotonoyl-CoA + NADH + H+ (R01171, EC 1.3.1.44). Catalysed by enoyl-[acyl-carrier protein] reductase / trans-2-enoyl-CoA reductase (NAD+): fabV (PESP_a1049).
Pyridoxamine <=> Pyridoxal. Pyridoxamine + H2O + Oxygen <=> Pyridoxal + Ammonia + Hydrogen peroxide (R01710, EC 1.4.3.5). Catalysed by pyridoxamine 5'-phosphate oxidase: pdxH (PESP_a3041).
Pyridoxine <=> Pyridoxal. Pyridoxine + Oxygen <=> Pyridoxal + Hydrogen peroxide (R01711, EC 1.4.3.5). Catalysed by pyridoxamine 5'-phosphate oxidase: pdxH.
L-Homoserine <=> O-Phospho-L-homoserine. ATP + L-Homoserine <=> ADP + O-Phospho-L-homoserine (R01771, EC 2.7.1.39). Catalysed by homoserine kinase: thrB1 (PESP_a0870).
O-Phospho-L-homoserine <=> L-Threonine. O-Phospho-L-homoserine + H2O <=> L-Threonine + Orthophosphate (R01466, EC 4.2.3.1). Catalysed by threonine synthase: thrC (PESP_a0872).
L-Threonine <=> Glycine. L-Threonine <=> Glycine + Acetaldehyde (R00751, EC 4.1.2.48). Catalysed by threonine aldolase: ltaE (PESP_b0539).
L-Homoserine <=> L-Aspartate 4-semialdehyde. L-Homoserine + NAD+ <=> L-Aspartate 4-semialdehyde + NADH + H+ (R01773, EC 1.1.1.3). Catalysed by bifunctional aspartokinase / homoserine dehydrogenase 1: thrA; bifunctional aspartokinase / homoserine dehydrogenase 2: metL.
L-Homoserine <=> L-Aspartate 4-semialdehyde. L-Homoserine + NADP+ <=> L-Aspartate 4-semialdehyde + NADPH + H+ (R01775, EC 1.1.1.3). Catalysed by bifunctional aspartokinase / homoserine dehydrogenase 1: thrA; bifunctional aspartokinase / homoserine dehydrogenase 2: metL.
L-Homoserine <=> O-Succinyl-L-homoserine. Succinyl-CoA + L-Homoserine <=> CoA + O-Succinyl-L-homoserine (R01777, EC 2.3.1.46). Catalysed by homoserine O-succinyltransferase/O-acetyltransferase: metA (PESP_a1074).
epsilon-Caprolactone <=> 6-Hydroxyhexanoic acid. epsilon-Caprolactone + H2O <=> 6-Hydroxyhexanoic acid (R03751, EC 3.1.1.17). Catalysed by gluconolactonase: gnl.
N-Succinyl-LL-2,6-diaminoheptanedioate <=> LL-2,6-Diaminoheptanedioate. N-Succinyl-LL-2,6-diaminoheptanedioate + H2O <=> Succinate + LL-2,6-Diaminoheptanedioate (R02734, EC 3.5.1.18). Catalysed by succinyl-diaminopimelate desuccinylase: dapE (PESP_a1651), PESP_a2753.
LL-2,6-Diaminoheptanedioate <=> meso-2,6-Diaminoheptanedioate (R02735, EC 5.1.1.7). Catalysed by diaminopimelate epimerase: dapF (PESP_a0114).
meso-2,6-Diaminoheptanedioate <=> L-Lysine. meso-2,6-Diaminoheptanedioate <=> L-Lysine + CO2 (R00451, EC 4.1.1.20). Catalysed by diaminopimelate decarboxylase: lysA (PESP_a0115), lysA (PESP_a0224).
3-Hydroxy-3-(4-methylpent-3-en-1-yl)glutaryl-CoA <=> 7-Methyl-3-oxo-6-octenoyl-CoA. 3-Hydroxy-3-(4-methylpent-3-en-1-yl)glutaryl-CoA <=> 7-Methyl-3-oxo-6-octenoyl-CoA + Acetate (R08090, EC 4.1.3.4). Catalysed by hydroxymethylglutaryl-CoA lyase: hmgL (PESP_a1866).
7-Methyl-3-oxo-6-octenoyl-CoA <=> 5-Methylhex-4-enoyl-CoA + Acetyl-CoA. 7-Methyl-3-oxo-6-octenoyl-CoA + CoA <=> 5-Methylhex-4-enoyl-CoA + Acetyl-CoA (R08091, EC 2.3.1.16). Catalysed by acetyl-CoA acyltransferase: fadA.
(2E)-5-Methylhexa-2,4-dienoyl-CoA <=> 3-Hydroxy-5-methylhex-4-enoyl-CoA. (2E)-5-Methylhexa-2,4-dienoyl-CoA + H2O <=> 3-Hydroxy-5-methylhex-4-enoyl-CoA (R08093, EC 4.2.1.17). Catalysed by 3-hydroxyacyl-CoA dehydrogenase / enoyl-CoA hydratase / 3-hydroxybutyryl-CoA epimerase: fadJ; 3-hydroxyacyl-CoA dehydrogenase / enoyl-CoA hydratase / 3-hydroxybutyryl-CoA epimerase / enoyl-CoA isomerase: fadB.
3-Hydroxy-5-methylhex-4-enoyl-CoA <=> 5-Methyl-3-oxo-4-hexenoyl-CoA. 3-Hydroxy-5-methylhex-4-enoyl-CoA + NAD+ <=> 5-Methyl-3-oxo-4-hexenoyl-CoA + NADH + H+ (R08094, EC 1.1.1.35). Catalysed by 3-hydroxyacyl-CoA dehydrogenase / enoyl-CoA hydratase / 3-hydroxybutyryl-CoA epimerase: fadJ; 3-hydroxyacyl-CoA dehydrogenase / enoyl-CoA hydratase / 3-hydroxybutyryl-CoA epimerase / enoyl-CoA isomerase: fadB.
5-Methyl-3-oxo-4-hexenoyl-CoA <=> 3-Methylcrotonyl-CoA. 5-Methyl-3-oxo-4-hexenoyl-CoA + CoA <=> 3-Methylcrotonyl-CoA + Acetyl-CoA (R08095, EC 2.3.1.16). Catalysed by acetyl-CoA acyltransferase: fadA.
O-Phospho-L-serine <=> 3-Phosphonooxypyruvate. O-Phospho-L-serine + 2-Oxoglutarate <=> 3-Phosphonooxypyruvate + L-Glutamate (R04173, EC 2.6.1.52). Catalysed by phosphoserine aminotransferase: serC (PESP_a1834).
2,3,4,5-Tetrahydrodipicolinate <=> (2S,4S)-4-Hydroxy-2,3,4,5-tetrahydrodipicolinate. 2,3,4,5-Tetrahydrodipicolinate + NAD+ + H2O <=> (2S,4S)-4-Hydroxy-2,3,4,5-tetrahydrodipicolinate + NADH + H+ (R04198, EC 1.17.1.8). Catalysed by 4-hydroxy-tetrahydrodipicolinate reductase: dapB (PESP_a2375).
2,3,4,5-Tetrahydrodipicolinate <=> (2S,4S)-4-Hydroxy-2,3,4,5-tetrahydrodipicolinate. 2,3,4,5-Tetrahydrodipicolinate + NADP+ + H2O <=> (2S,4S)-4-Hydroxy-2,3,4,5-tetrahydrodipicolinate + NADPH + H+ (R04199, EC 1.17.1.8). Catalysed by 4-hydroxy-tetrahydrodipicolinate reductase: dapB.
Protoanemonin <=> cis-Acetylacrylate. Protoanemonin + H2O <=> cis-Acetylacrylate (R05510, EC 3.1.1.45). Catalysed by carboxymethylenebutenolidase: PESP_a1127.
2,3,4,5-Tetrahydrodipicolinate <=> N-Succinyl-2-L-amino-6-oxoheptanedioate. Succinyl-CoA + 2,3,4,5-Tetrahydrodipicolinate + H2O <=> CoA + N-Succinyl-2-L-amino-6-oxoheptanedioate (R04365, EC 2.3.1.117). Catalysed by 2,3,4,5-tetrahydropyridine-2,6-dicarboxylate N-succinyltransferase: dapD (PESP_a0226), dapD (PESP_a2660).
N-Succinyl-LL-2,6-diaminoheptanedioate <=> N-Succinyl-2-L-amino-6-oxoheptanedioate. N-Succinyl-LL-2,6-diaminoheptanedioate + 2-Oxoglutarate <=> N-Succinyl-2-L-amino-6-oxoheptanedioate + L-Glutamate (R04475, EC 2.6.1.17). Catalysed by acetylornithine/N-succinyldiaminopimelate aminotransferase: argD (PESP_a0272), argD (PESP_b0696).
cis-4-Carboxymethylenebut-2-en-4-olide <=> 2-Maleylacetate. cis-4-Carboxymethylenebut-2-en-4-olide + H2O <=> 2-Maleylacetate (R03893, EC 3.1.1.45). Catalysed by carboxymethylenebutenolidase: PESP_a1127.
3-Sulfocatechol <=> 2-Hydroxymuconate. 3-Sulfocatechol + Oxygen + H2O <=> 2-Hydroxymuconate + Sulfite (R07795, EC 1.13.11.2). Catalysed by catechol 2,3-dioxygenase: PESP_a2467.
Chloroacetic acid <=> Glycolate. Chloroacetic acid + H2O <=> Glycolate + Hydrochloric acid (R05287, EC 3.8.1.2). Catalysed by 2-haloacid dehalogenase: PESP_a1559, PESP_b0027.
trans-3-Chloro-2-propene-1-ol <=> trans-3-Chloroallyl aldehyde. trans-3-Chloro-2-propene-1-ol + NAD+ <=> trans-3-Chloroallyl aldehyde + NADH + H+ (R05233, EC 1.1.1.1). Catalysed by S-(hydroxymethyl)glutathione dehydrogenase / alcohol dehydrogenase: frmA.
cis-3-Chloro-2-propene-1-ol <=> cis-3-Chloroallyl aldehyde. cis-3-Chloro-2-propene-1-ol + NAD+ <=> cis-3-Chloroallyl aldehyde + NADH + H+ (R05234, EC 1.1.1.1). Catalysed by S-(hydroxymethyl)glutathione dehydrogenase / alcohol dehydrogenase: frmA.
3-Vinylcatechol <=> 2-Hydroxy-6-oxoocta-2,4,7-trienoate. 3-Vinylcatechol + Oxygen <=> 2-Hydroxy-6-oxoocta-2,4,7-trienoate (R05404, EC 1.13.11.2). Catalysed by catechol 2,3-dioxygenase: PESP_a2467.
Benzoylacetyl-CoA <=> Benzoyl-CoA. Benzoylacetyl-CoA + CoA <=> Benzoyl-CoA + Acetyl-CoA (R05506, EC 2.3.1.16). Catalysed by acetyl-CoA acyltransferase: fadA.
4-Chlorocatechol <=> 5-Chloro-2-hydroxymuconic semialdehyde. 4-Chlorocatechol + Oxygen <=> 5-Chloro-2-hydroxymuconic semialdehyde (R05406, EC 1.13.11.2). Catalysed by catechol 2,3-dioxygenase: PESP_a2467.
cis-2-Chloro-4-carboxymethylenebut-2-en-1,4-olide <=> 2-Chloromaleylacetate. cis-2-Chloro-4-carboxymethylenebut-2-en-1,4-olide + H2O <=> 2-Chloromaleylacetate (R05511, EC 3.1.1.45). Catalysed by carboxymethylenebutenolidase: PESP_a1127.
trans-4-Carboxymethylenebut-2-en-4-olide <=> 2-Maleylacetate. trans-4-Carboxymethylenebut-2-en-4-olide + H2O <=> 2-Maleylacetate (R06838, EC 3.1.1.45). Catalysed by carboxymethylenebutenolidase: PESP_a1127.
2,5-Dichloro-carboxymethylenebut-2-en-4-olide <=> 2,5-Dichloro-4-oxohex-2-enedioate. 2,5-Dichloro-carboxymethylenebut-2-en-4-olide + H2O <=> 2,5-Dichloro-4-oxohex-2-enedioate (R06835, EC 3.1.1.45). Catalysed by carboxymethylenebutenolidase: PESP_a1127.
1-Hydroxymethylnaphthalene <=> 1-Naphthaldehyde. 1-Hydroxymethylnaphthalene + NAD+ <=> 1-Naphthaldehyde + NADH + H+ (R06917, EC 1.1.1.1). Catalysed by S-(hydroxymethyl)glutathione dehydrogenase / alcohol dehydrogenase: frmA.
(2-Naphthyl)methanol <=> 2-Naphthaldehyde. (2-Naphthyl)methanol + NAD+ <=> 2-Naphthaldehyde + NADH + H+ (R06927, EC 1.1.1.1). Catalysed by S-(hydroxymethyl)glutathione dehydrogenase / alcohol dehydrogenase: frmA.
2-Phenylacetamide <=> Phenylacetic acid. 2-Phenylacetamide + H2O <=> Phenylacetic acid + Ammonia (R02540, EC 3.5.1.4). Catalysed by amidase: PESP_b0384.
Benzamide <=> Benzoate. Benzamide + H2O <=> Benzoate + Ammonia (R05590, EC 3.5.1.4). Catalysed by amidase: PESP_b0384.
Trinitrotoluene <=> 4-Hydroxylamino-2,6-dinitrotoluene. Trinitrotoluene + 2 NADPH + 2 H+ <=> 4-Hydroxylamino-2,6-dinitrotoluene + 2 NADP+ + H2O (R08014, EC 1.-.-.-). Catalysed by N-ethylmaleimide reductase: PESP_a1525, nemA (PESP_a2612).
Trinitrotoluene <=> 4-Hydroxylamino-2,6-dinitrotoluene. Trinitrotoluene + 2 NADH + 2 H+ <=> 4-Hydroxylamino-2,6-dinitrotoluene + 2 NAD+ + H2O (R08017, EC 1.-.-.-). Catalysed by N-ethylmaleimide reductase: PESP_a1525, nemA.
Trinitrotoluene <=> 2-Hydroxylamino-4,6-dinitrotoluene. Trinitrotoluene + 2 NADH + 2 H+ <=> 2-Hydroxylamino-4,6-dinitrotoluene + 2 NAD+ + H2O (R08042, EC 1.-.-.-). Catalysed by N-ethylmaleimide reductase: PESP_a1525, nemA.
5-Fluoromuconolactone <=> 2-Maleylacetate. 5-Fluoromuconolactone + H2O <=> 2-Maleylacetate + Hydrofluoric acid (R08120, EC 3.1.1.45). Catalysed by carboxymethylenebutenolidase: PESP_a1127.
4-Fluoromuconolactone <=> 2-Maleylacetate. 4-Fluoromuconolactone + H2O <=> 2-Maleylacetate + Hydrofluoric acid (R08121, EC 3.1.1.45). Catalysed by carboxymethylenebutenolidase: PESP_a1127.
2,3,5-Trichlorodienelactone <=> 2,3,5-Trichloromaleylacetate. 2,3,5-Trichlorodienelactone + H2O <=> 2,3,5-Trichloromaleylacetate (R09136, EC 3.1.1.45). Catalysed by carboxymethylenebutenolidase: PESP_a1127.
3-Chloro-2-methyldienelactone <=> 3-Chloro-2-methylmaleylacetate. 3-Chloro-2-methyldienelactone + H2O <=> 3-Chloro-2-methylmaleylacetate (R09220, EC 3.1.1.45). Catalysed by carboxymethylenebutenolidase: PESP_a1127.
2-Chloro-5-methyl-cis-dienelactone <=> 2-Chloro-5-methylmaleylacetate. 2-Chloro-5-methyl-cis-dienelactone + H2O <=> 2-Chloro-5-methylmaleylacetate (R09222, EC 3.1.1.45). Catalysed by carboxymethylenebutenolidase: PESP_a1127.
scyllo-Inositol <=> 2,4,6/3,5-Pentahydroxycyclohexanone. scyllo-Inositol + NADP+ <=> 2,4,6/3,5-Pentahydroxycyclohexanone + NADPH + H+ (R09954, EC 1.1.1.-). Catalysed by scyllo-inositol 2-dehydrogenase (NADP+): PESP_b0491.
Oxamate <=> Ammonia + Oxalate. Oxamate + H2O <=> Oxalate + Ammonia (R11617, EC 3.5.1.126). Catalysed by oxamate amidohydrolase: ggt (PESP_b0383).
3,24-Dioxocholest-4-en-26-oyl-CoA <=> 3-Oxochol-4-en-24-oyl-CoA. 3,24-Dioxocholest-4-en-26-oyl-CoA + CoA <=> 3-Oxochol-4-en-24-oyl-CoA + Propanoyl-CoA (R13467, EC 2.3.1.16). Catalysed by acetyl-CoA acyltransferase: fadA.
3,22-Dioxochol-4-en-24-oyl-CoA <=> 3-Oxopregnene-20-carboxyl-CoA. 3,22-Dioxochol-4-en-24-oyl-CoA + CoA <=> 3-Oxopregnene-20-carboxyl-CoA + Acetyl-CoA (R13471, EC 2.3.1.16). Catalysed by acetyl-CoA acyltransferase: fadA.
3-[(3aS,4S,5R,7aS)-5-Hydroxy-7a-methyl-1-oxooctahydro-1H-inden-4-yl]-3-oxopropanoyl-CoA <=> (3aS,4S,5R,7aS)-5-Hydroxy-7a-methyl-1-oxooctahydro-1H-indene-4-carboxyl-CoA + Acetyl-CoA. 3-[(3aS,4S,5R,7aS)-5-Hydroxy-7a-methyl-1-oxooctahydro-1H-inden-4-yl]-3-oxopropanoyl-CoA + CoA <=> (3aS,4S,5R,7aS)-5-Hydroxy-7a-methyl-1-oxooctahydro-1H-indene-4-carboxyl-CoA + Acetyl-CoA (R13479, EC 2.3.1.16). Catalysed by acetyl-CoA acyltransferase: fadA.
9-Carboxy-6-methyl-3,7-dioxononanoyl-CoA <=> 7-Carboxy-4-methyl-5-oxoheptanoyl-CoA. 9-Carboxy-6-methyl-3,7-dioxononanoyl-CoA + CoA <=> 7-Carboxy-4-methyl-5-oxoheptanoyl-CoA + Acetyl-CoA (R13483, EC 2.3.1.16). Catalysed by acetyl-CoA acyltransferase: fadA.

[Other genes on the map]
fdx (PESP_a0444): ferredoxin, 2Fe-2S [K04755]
PESP_a2368: hypothetical protein [K26933; EC 4.2.99.25]
PESP_a2548: hypothetical protein [K26933; EC 4.2.99.25]

[Modules complete in this genome]
Pentose phosphate pathway (Pentose phosphate cycle) (M00004)
Pentose phosphate pathway, oxidative phase, glucose-6P => ribulose-5P (M00006)
Pentose phosphate pathway, non-oxidative phase, fructose-6P => ribose-5P (M00007)
Entner-Doudoroff pathway, glucose-6P => glyceraldehyde-3P + pyruvate (M00008)
Assimilatory sulfate reduction, sulfate => H2S (M00176)
Phosphate acetyltransferase-acetate kinase pathway, acetyl-CoA => acetate (M00579)
CAM (Crassulacean acid metabolism), dark (M00168)
Methylcitrate cycle (M00982)
